Lipoic acid metabolism - Mycobacterium tuberculosis F11
KEGG pathway mtf00785
Organism: Mycobacterium tuberculosis F11 (Prokaryotes > Bacteria > Actinomycetota > Mycobacterium)
Genes are placed on KEGG's reference pathway by orthology. The organism may not use every step.
Class: Metabolism > Metabolism of cofactors and vitamins

## Pyruvate oxidation, pyruvate => acetyl-CoA (module M00307, complete in this genome)
(1) Pyruvate + Thiamin diphosphate => 2-(alpha-Hydroxyethyl)thiamine diphosphate. Pyruvate + Thiamin diphosphate <=> 2-(alpha-Hydroxyethyl)thiamine diphosphate + CO2 (R00014, EC 1.2.4.1). Catalysed by pyruvate dehydrogenase E1 component: TBFG_12270.
(2) 2-(alpha-Hydroxyethyl)thiamine diphosphate + Enzyme N6-(lipoyl)lysine <=> [Dihydrolipoyllysine-residue acetyltransferase] S-acetyldihydrolipoyllysine + Thiamin diphosphate (R03270, EC 1.2.4.1). Catalysed by pyruvate dehydrogenase E1 component: TBFG_12270.
(3) [Dihydrolipoyllysine-residue acetyltransferase] S-acetyldihydrolipoyllysine => Acetyl-CoA + Enzyme N6-(dihydrolipoyl)lysine. Acetyl-CoA + Enzyme N6-(dihydrolipoyl)lysine <=> CoA + [Dihydrolipoyllysine-residue acetyltransferase] S-acetyldihydrolipoyllysine (R02569, EC 2.3.1.12). Catalysed by pyruvate dehydrogenase E2 component (dihydrolipoyllysine-residue acetyltransferase): TBFG_12243.
  Alternative to steps 1-3: Pyruvate => Acetyl-CoA. Pyruvate + CoA + NAD+ <=> Acetyl-CoA + CO2 + NADH + H+ (R00209, EC 1.2.1.104). Catalysed by pyruvate dehydrogenase E1 component: TBFG_12270; dihydrolipoyl dehydrogenase: TBFG_10469; pyruvate dehydrogenase E2 component (dihydrolipoyllysine-residue acetyltransferase): TBFG_12243.
(4) Enzyme N6-(dihydrolipoyl)lysine <=> Enzyme N6-(lipoyl)lysine. Enzyme N6-(dihydrolipoyl)lysine + NAD+ <=> Enzyme N6-(lipoyl)lysine + NADH + H+ (R07618, EC 1.8.1.4). Catalysed by dihydrolipoyl dehydrogenase: TBFG_10469.

## Lipoic acid biosynthesis, plants and bacteria, octanoyl-ACP => dihydrolipoyl-E2/H (module M00881, complete in this genome)
(1) Octanoyl-[acp] => [Lipoyl-carrier protein E2]-N6-octanoyl-L-lysine. Octanoyl-[acp] + Lipoyl-carrier protein E2 <=> [Lipoyl-carrier protein E2]-N6-octanoyl-L-lysine + Acyl-carrier protein (R12427, EC 2.3.1.181). Catalysed by lipoyl(octanoyl) transferase: TBFG_12245.
(2) [Lipoyl-carrier protein E2]-N6-octanoyl-L-lysine => Enzyme N6-(dihydrolipoyl)lysine. [Lipoyl-carrier protein E2]-N6-octanoyl-L-lysine + [Fe-S] cluster scaffold protein carrying a [4Fe-4S]2+ cluster + 2 S-Adenosyl-L-methionine + 2 Reduced [2Fe-2S] ferredoxin + 8 H+ <=> Enzyme N6-(dihydrolipoyl)lysine + [Fe-S] cluster scaffold protein + 2 Hydrogen sulfide + 4 Fe2+ + 2 L-Methionine + 2 5'-Deoxyadenosine + 2 Oxidized [2Fe-2S] ferredoxin (R12423, EC 2.8.1.8). Catalysed by lipoyl synthase: TBFG_12246.
(3) From the substrate of step 1: Octanoyl-[acp] => [Glycine cleavage system H]-N6-octanoyl-L-lysine. Octanoyl-[acp] + Glycine cleavage system H <=> [Glycine cleavage system H]-N6-octanoyl-L-lysine + Acyl-carrier protein (R12428, EC 2.3.1.181). Catalysed by lipoyl(octanoyl) transferase: TBFG_12245.
(4) [Glycine cleavage system H]-N6-octanoyl-L-lysine => Dihydrolipoylprotein. [Glycine cleavage system H]-N6-octanoyl-L-lysine + [Fe-S] cluster scaffold protein carrying a [4Fe-4S]2+ cluster + 2 S-Adenosyl-L-methionine + 2 Reduced [2Fe-2S] ferredoxin + 8 H+ <=> Dihydrolipoylprotein + [Fe-S] cluster scaffold protein + 2 Hydrogen sulfide + 4 Fe2+ + 2 L-Methionine + 2 5'-Deoxyadenosine + 2 Oxidized [2Fe-2S] ferredoxin (R12424, EC 2.8.1.8). Catalysed by lipoyl synthase: TBFG_12246.

## Glycine cleavage system (module M00621, complete in this genome)
(1) Glycine + Lipoylprotein <=> [Protein]-S8-aminomethyldihydrolipoyllysine + CO2 (R03425, EC 1.4.4.2). Catalysed by glycine cleavage system P protein (glycine dehydrogenase): TBFG_11861.
(2) [Protein]-S8-aminomethyldihydrolipoyllysine + Tetrahydrofolate <=> Dihydrolipoylprotein + 5,10-Methylenetetrahydrofolate + Ammonia (R04125, EC 2.1.2.10). Catalysed by glycine cleavage system T protein (aminomethyltransferase): TBFG_12239.
(3) Dihydrolipoylprotein <=> Lipoylprotein. Dihydrolipoylprotein + NAD+ <=> Lipoylprotein + NADH + H+ (R03815, EC 1.8.1.4). Catalysed by dihydrolipoyl dehydrogenase: TBFG_10469.
(4) From the substrate of step 2: Glycine + Tetrahydrofolate => Ammonia + 5,10-Methylenetetrahydrofolate. Glycine + Tetrahydrofolate + NAD+ <=> 5,10-Methylenetetrahydrofolate + Ammonia + CO2 + NADH + H+ (R01221, EC 1.4.1.27). Catalysed by glycine cleavage system P protein (glycine dehydrogenase): TBFG_11861; dihydrolipoyl dehydrogenase: TBFG_10469; glycine cleavage system T protein (aminomethyltransferase): TBFG_12239; glycine cleavage system H protein: TBFG_11856.

## Further reactions
  Links Enzyme N6-(dihydrolipoyl)lysine + 2-Methylpropanoyl-CoA and [Dihydrolipoyllysine-residue (2-methylpropanoyl)transferase] S-(2-methylpropanoyl)dihydrolipoyllysine. 2-Methylpropanoyl-CoA + Enzyme N6-(dihydrolipoyl)lysine <=> CoA + [Dihydrolipoyllysine-residue (2-methylpropanoyl)transferase] S-(2-methylpropanoyl)dihydrolipoyllysine (R02662, EC 2.3.1.168). Catalysed by 2-oxoisovalerate dehydrogenase E2 component (dihydrolipoyl transacylase): TBFG_12517.
  Links Enzyme N6-(dihydrolipoyl)lysine + (S)-2-Methylbutanoyl-CoA and [Dihydrolipoyllysine-residue (2-methylpropanoyl)transferase] S-(2-methylbutanoyl)dihydrolipoyllysine. (S)-2-Methylbutanoyl-CoA + Enzyme N6-(dihydrolipoyl)lysine <=> CoA + [Dihydrolipoyllysine-residue (2-methylpropanoyl)transferase] S-(2-methylbutanoyl)dihydrolipoyllysine (R03174, EC 2.3.1.168). Catalysed by 2-oxoisovalerate dehydrogenase E2 component (dihydrolipoyl transacylase): TBFG_12517.
  Links Enzyme N6-(dihydrolipoyl)lysine + 3-Methylbutanoyl-CoA and [Dihydrolipoyllysine-residue (2-methylpropanoyl)transferase] S-(3-methylbutanoyl)dihydrolipoyllysine. 3-Methylbutanoyl-CoA + Enzyme N6-(dihydrolipoyl)lysine <=> CoA + [Dihydrolipoyllysine-residue (2-methylpropanoyl)transferase] S-(3-methylbutanoyl)dihydrolipoyllysine (R04097, EC 2.3.1.168). Catalysed by 2-oxoisovalerate dehydrogenase E2 component (dihydrolipoyl transacylase): TBFG_12517.
  2-Oxoglutarate + Thiamin diphosphate => 3-Carboxy-1-hydroxypropyl-ThPP. 2-Oxoglutarate + Thiamin diphosphate <=> 3-Carboxy-1-hydroxypropyl-ThPP + CO2 (R00621, EC 1.2.4.2). Catalysed by multifunctional 2-oxoglutarate metabolism enzyme: TBFG_11274.
  3-Carboxy-1-hydroxypropyl-ThPP + Enzyme N6-(lipoyl)lysine <=> [Dihydrolipoyllysine-residue succinyltransferase] S-succinyldihydrolipoyllysine + Thiamin diphosphate (R03316, EC 1.2.4.2). Catalysed by multifunctional 2-oxoglutarate metabolism enzyme: TBFG_11274.
  Links Thiamin diphosphate + 3-Methyl-2-oxobutanoic acid and 2-Methyl-1-hydroxypropyl-ThPP. 3-Methyl-2-oxobutanoic acid + Thiamin diphosphate <=> 2-Methyl-1-hydroxypropyl-ThPP + CO2 (R07599, EC 1.2.4.4). Catalysed by 2-oxoisovalerate dehydrogenase E1 component subunit alpha: TBFG_12519; 2-oxoisovalerate dehydrogenase E1 component subunit beta: TBFG_12518.
  Links 2-Methyl-1-hydroxypropyl-ThPP + Enzyme N6-(lipoyl)lysine and Thiamin diphosphate + [Dihydrolipoyllysine-residue (2-methylpropanoyl)transferase] S-(2-methylpropanoyl)dihydrolipoyllysine. 2-Methyl-1-hydroxypropyl-ThPP + Enzyme N6-(lipoyl)lysine <=> [Dihydrolipoyllysine-residue (2-methylpropanoyl)transferase] S-(2-methylpropanoyl)dihydrolipoyllysine + Thiamin diphosphate (R07600, EC 1.2.4.4). Catalysed by 2-oxoisovalerate dehydrogenase E1 component subunit alpha: TBFG_12519; 2-oxoisovalerate dehydrogenase E1 component subunit beta: TBFG_12518.
  Links Thiamin diphosphate + 4-Methyl-2-oxopentanoate and 3-Methyl-1-hydroxybutyl-ThPP. 4-Methyl-2-oxopentanoate + Thiamin diphosphate <=> 3-Methyl-1-hydroxybutyl-ThPP + CO2 (R07601, EC 1.2.4.4). Catalysed by 2-oxoisovalerate dehydrogenase E1 component subunit alpha: TBFG_12519; 2-oxoisovalerate dehydrogenase E1 component subunit beta: TBFG_12518.
  Links 3-Methyl-1-hydroxybutyl-ThPP + Enzyme N6-(lipoyl)lysine and Thiamin diphosphate + [Dihydrolipoyllysine-residue (2-methylpropanoyl)transferase] S-(3-methylbutanoyl)dihydrolipoyllysine. 3-Methyl-1-hydroxybutyl-ThPP + Enzyme N6-(lipoyl)lysine <=> [Dihydrolipoyllysine-residue (2-methylpropanoyl)transferase] S-(3-methylbutanoyl)dihydrolipoyllysine + Thiamin diphosphate (R07602, EC 1.2.4.4). Catalysed by 2-oxoisovalerate dehydrogenase E1 component subunit alpha: TBFG_12519; 2-oxoisovalerate dehydrogenase E1 component subunit beta: TBFG_12518.
  Links Thiamin diphosphate + (S)-3-Methyl-2-oxopentanoic acid and 2-Methyl-1-hydroxybutyl-ThPP. (S)-3-Methyl-2-oxopentanoic acid + Thiamin diphosphate <=> 2-Methyl-1-hydroxybutyl-ThPP + CO2 (R07603, EC 1.2.4.4). Catalysed by 2-oxoisovalerate dehydrogenase E1 component subunit alpha: TBFG_12519; 2-oxoisovalerate dehydrogenase E1 component subunit beta: TBFG_12518.
  Links 2-Methyl-1-hydroxybutyl-ThPP + Enzyme N6-(lipoyl)lysine and Thiamin diphosphate + [Dihydrolipoyllysine-residue (2-methylpropanoyl)transferase] S-(2-methylbutanoyl)dihydrolipoyllysine. 2-Methyl-1-hydroxybutyl-ThPP + Enzyme N6-(lipoyl)lysine <=> [Dihydrolipoyllysine-residue (2-methylpropanoyl)transferase] S-(2-methylbutanoyl)dihydrolipoyllysine + Thiamin diphosphate (R07604, EC 1.2.4.4). Catalysed by 2-oxoisovalerate dehydrogenase E1 component subunit alpha: TBFG_12519; 2-oxoisovalerate dehydrogenase E1 component subunit beta: TBFG_12518.
  [Dihydrolipoyllysine-residue succinyltransferase] S-succinyldihydrolipoyllysine => Succinyl-CoA + Enzyme N6-(dihydrolipoyl)lysine. Succinyl-CoA + Enzyme N6-(dihydrolipoyl)lysine <=> CoA + [Dihydrolipoyllysine-residue succinyltransferase] S-succinyldihydrolipoyllysine (R02570, EC 2.3.1.61). Catalysed by multifunctional 2-oxoglutarate metabolism enzyme: TBFG_11274.

## Modules complete in this genome
  Glycine cleavage system (M00621)
  Pyruvate oxidation, pyruvate => acetyl-CoA (M00307)
  Lipoic acid biosynthesis, plants and bacteria, octanoyl-ACP => dihydrolipoyl-E2/H (M00881)
